A KEGG organism pathway
Organism: Microbacterium sp. J1-1 (Prokaryotes > Bacteria > Actinomycetota > Microbacterium)
Genes are placed on KEGG's reference pathway by orthology. The organism may not use every step.
Only part of this genome's gene assignments is listed here.

[Genes]
ligA (LRQ07_08280): DNA ligase (NAD+) [K01972; EC 6.5.1.2]
polA (LRQ07_08735): DNA polymerase I [K02335; EC 2.7.7.7]
uvrB (LRQ07_10345): excinuclease ABC subunit B [K03702]

The pathway described above: Nucleotide excision repair - Microbacterium sp. J1-1
KEGG pathway micj03420
Class: Genetic Information Processing > Replication and repair
